Efferocytosis - Bradyrhizobium sp. C-145
KEGG pathway braz04148
Organism: Bradyrhizobium sp. C-145 (Prokaryotes > Bacteria > Alphaproteobacteria > Bradyrhizobium)
Genes are placed on KEGG's reference pathway by orthology. The organism may not use every step.
Class: Cellular Processes > Transport and catabolism

## Genes
rocF (LRP30_28140): arginase [K01476; EC 3.5.3.1]
LRP30_04395: type III PLP-dependent enzyme [K01581; EC 4.1.1.17]
LRP30_14025: amino acid decarboxylase [K01581; EC 4.1.1.17]
petA (LRP30_10365): ubiquinol-cytochrome c reductase iron-sulfur subunit [K00411; EC 7.1.1.8]
